Cardiolipin Biosynthesis CL(10:0/i-14:0/i-15:0/18:0) (SMP0181267, PW182959)

Organism: Homo sapiens
Category: Metabolite Pathway / Metabolic

Summary:
Cardiolipin (CL) is an important component of the inner mitochondrial membrane where it constitutes about 20% of the total lipid composition. It is essential for the optimal function of numerous enzymes that are involved in mitochondrial energy metabolism (Wikipedia). Cardiolipin biosynthesis occurs mainly in the mitochondria, but there also exists an alternative synthesis route for CDP-diacylglycerol that takes place in the endoplasmic reticulum. This second route may supplement this pathway. All membrane-localized enzymes are coloured dark green in the image. First, dihydroxyacetone phosphate (or glycerone phosphate) from glycolysis is used by the cytosolic enzyme glycerol-3-phosphate dehydrogenase [NAD(+)] to synthesize sn-glycerol 3-phosphate. Second, the mitochondrial outer membrane enzyme glycerol-3-phosphate acyltransferase esterifies an acyl-group to the sn-1 position of sn-glycerol 3-phosphate to form 1-acyl-sn-glycerol 3-phosphate (lysophosphatidic acid or LPA). Third, the enzyme 1-acyl-sn-glycerol-3-phosphate acyltransferase converts LPA into phosphatidic acid (PA or 1,2-diacyl-sn-glycerol 3-phosphate) by esterifying an acyl-group to the sn-2 position of the glycerol backbone. PA is then transferred to the inner mitochondrial membrane to continue cardiolipin synthesis. Fourth, magnesium-dependent phosphatidate cytidylyltransferase catalyzes the conversion of PA into CDP-diacylglycerol. Fifth, CDP-diacylglycerol--glycerol-3-phosphate 3-phosphatidyltransferase synthesizes phosphatidylglycerophosphate (PGP). Sixth, phosphatidylglycerophosphatase and protein-tyrosine phosphatase dephosphorylates PGP to form phosphatidylglycerol (PG). Last, cardiolipin synthase catalyzes the synthesis of cardiolipin by transferring a phosphatidyl group from a second CDP-diacylglycerol to PG. It requires a divalent metal cation cofactor.

Proteins:
Glycerol-3-phosphate dehydrogenase [NAD(+)], cytoplasmic (GPD1, P21695); 1-Acyl-sn-glycerol-3-phosphate acyltransferase epsilon (AGPAT5, Q9NUQ2); Phosphatidate cytidylyltransferase 2 (CDS2, O95674); CDP-diacylglycerol--glycerol-3-phosphate 3-phosphatidyltransferase, mitochondrial (PGS1, Q32NB8); Phosphatidylglycerophosphatase and protein-tyrosine phosphatase 1 (PTPMT1, Q8WUK0); Cardiolipin synthase (CRLS1, Q9UJA2); Glycerol-3-phosphate acyltransferase

Genes in the diagram:
GPAM

Metabolites:
Coenzyme A; Cytidine monophosphate; Cytidine triphosphate; Decanoyl-CoA; Dihydroxyacetone phosphate; Glycerol 3-phosphate; Hydrogen Ion; Isotetradecanoyl-CoA; LysoPA(10:0/0:0); NAD; NADH; PA(10:0/i-14:0); PG(16:0/16:0); Phosphate; Pyrophosphate; Water

Reactions among these elements:
1. Dihydroxyacetone phosphate + NADH => Glycerol 3-phosphate + NAD; catalyst: Glycerol-3-phosphate dehydrogenase [NAD(+)], cytoplasmic (GPD1)
2. Decanoyl-CoA + Glycerol 3-phosphate => Coenzyme A + LysoPA(10:0/0:0); catalyst: Glycerol-3-phosphate acyltransferase (GPAM), glycerol-3-phosphate acyltransferase
3. LysoPA(10:0/0:0) + Isotetradecanoyl-CoA => Coenzyme A + PA(10:0/i-14:0); catalyst: 1-Acyl-sn-glycerol-3-phosphate acyltransferase epsilon

References:
PMID 16678169, PMID 21173190, PMID 22409430, PMID 18238778, PMID 24549054, PMID 7772607, PMID 14702039, PMID 17974005